Drug metabolism - cytochrome P450 in Companilactobacillus farciminis
Subsystem of Lactobacillus farciminis strain CNCM-I-3699-R (Tjmoutinho/Lactobacillus), a genome-scale metabolic model of Companilactobacillus farciminis. It holds 3 reactions and 3 genes.
The model file names no subsystems; reactions are grouped by the subsystem or pathway that their identifiers have in BiGG, VMH, KEGG or MetaCyc, so a group may be only a fragment of its pathway.

1. 4-hydroxy-5-phenyltetrahydro-1,3-oxazin-2-one:NAD+ oxidoreductase (rxn11838_c), EC 1.1.1.1
   NAD + 4-Hydroxy-5-phenyltetrahydro-1,3-oxazin-2-one <-> NADH + H+ + 5-Phenyl-1,3-oxazinane-2,4-dione  (cytosol)
   Genes: 1612_._28_._peg_._124 or 1612_._28_._peg_._2119 or 1612_._28_._peg_._24

2. alcophosphamide:NAD+ oxidoreductase (rxn11809_c), EC 1.1.1.1
   NADH + H+ + Aldophosphamide <-> NAD + Alcophosphamide  (cytosol)
   Genes: 1612_._28_._peg_._124 or 1612_._28_._peg_._2119 or 1612_._28_._peg_._24

3. 2-phenyl-1,3-propanediol monocarbamate:NAD+ oxidoreductase (rxn11834_c), EC 1.1.1.1
   NAD + 2-Phenyl-1,3-propanediol monocarbamate <-> NADH + H+ + 3-Carbamoyl-2-phenylpropionaldehyde  (cytosol)
   Genes: 1612_._28_._peg_._124 or 1612_._28_._peg_._2119 or 1612_._28_._peg_._24